Cardiolipin Biosynthesis CL(i-13:0/24:0/i-24:0/i-24:0) (PW290120)

Organism: Homo sapiens
Category: Metabolic

Description
Cardiolipin (CL) is an important component of the inner mitochondrial membrane where it constitutes about 20% of the total lipid composition. It is essential for the optimal function of numerous enzymes that are involved in mitochondrial energy metabolism (Wikipedia). Cardiolipin biosynthesis occurs mainly in the mitochondria, but there also exists an alternative synthesis route for CDP-diacylglycerol that takes place in the endoplasmic reticulum. This second route may supplement this pathway. All membrane-localized enzymes are coloured dark green in the image. First, dihydroxyacetone phosphate (or glycerone phosphate) from glycolysis is used by the cytosolic enzyme glycerol-3-phosphate dehydrogenase [NAD(+)] to synthesize sn-glycerol 3-phosphate. Second, the mitochondrial outer membrane enzyme glycerol-3-phosphate acyltransferase esterifies an acyl-group to the sn-1 position of sn-glycerol 3-phosphate to form 1-acyl-sn-glycerol 3-phosphate (lysophosphatidic acid or LPA). Third, the enzyme 1-acyl-sn-glycerol-3-phosphate acyltransferase converts LPA into phosphatidic acid (PA or 1,2-diacyl-sn-glycerol 3-phosphate) by esterifying an acyl-group to the sn-2 position of the glycerol backbone. PA is then transferred to the inner mitochondrial membrane to continue cardiolipin synthesis. Fourth, magnesium-dependent phosphatidate cytidylyltransferase catalyzes the conversion of PA into CDP-diacylglycerol. Fifth, CDP-diacylglycerol--glycerol-3-phosphate 3-phosphatidyltransferase synthesizes phosphatidylglycerophosphate (PGP). Sixth, phosphatidylglycerophosphatase and protein-tyrosine phosphatase dephosphorylates PGP to form phosphatidylglycerol (PG). Last, cardiolipin synthase catalyzes the synthesis of cardiolipin by transferring a phosphatidyl group from a second CDP-diacylglycerol to PG. It requires a divalent metal cation cofactor.

Proteins
Glycerol-3-phosphate dehydrogenase [NAD(+)], cytoplasmic (GPD1, P21695); 1-Acyl-sn-glycerol-3-phosphate acyltransferase epsilon (AGPAT5, Q9NUQ2); Phosphatidate cytidylyltransferase 2 (CDS2, O95674); CDP-diacylglycerol--glycerol-3-phosphate 3-phosphatidyltransferase, mitochondrial (PGS1, Q32NB8); Phosphatidylglycerophosphatase and protein-tyrosine phosphatase 1 (PTPMT1, Q8WUK0); Cardiolipin synthase (CRLS1, Q9UJA2); Glycerol-3-phosphate acyltransferase

Genes in the diagram
GPAM

Metabolites
CDP-DG(i-24:0/i-24:0); Coenzyme A; Cytidine monophosphate; Cytidine triphosphate; Dihydroxyacetone phosphate; Glycerol 3-phosphate; Hydrogen Ion; Isotridecanoyl-CoA; LysoPA(i-13:0/0:0); NAD; NADH; PG(16:0/16:0); Phosphate; Pyrophosphate; Tetracosanoyl-CoA  ; Water

Reactions among these elements
1. Dihydroxyacetone phosphate + NADH => Glycerol 3-phosphate + NAD; catalyst: Glycerol-3-phosphate dehydrogenase [NAD(+)], cytoplasmic (GPD1)
2. Isotridecanoyl-CoA + Glycerol 3-phosphate => Coenzyme A + LysoPA(i-13:0/0:0); catalyst: Glycerol-3-phosphate acyltransferase (GPAM)

References
PMID 16678169, PMID 21173190, PMID 22409430, PMID 18238778